Pentose and glucuronate interconversions in Eggerthella sp. (strain YY7918)
Subsystem of Path2Models BMID000000141352, a genome-scale metabolic model of Eggerthella sp. (strain YY7918). It holds 4 reactions and 4 genes.
The model assigns no subsystems; reactions are grouped by the KEGG pathway of their KEGG reaction, so a group may be only a fragment of its pathway. Arrows are two-way because the pipeline did not curate directions.

1. D-Ribulose-5-phosphate 3-epimerase (MNXR4653_i), EC 5.1.3.1
   D-xylulose 5-phosphate(2-) <=> D-ribulose 5-phosphate(2-)  (intracellular)
   Genes: EGYY_17550

2. UTP:alpha-D-glucose-1-phosphate uridylyltransferase (MNXR37123_i), EC 2.7.7.9
   H(+) + diphosphate(3-) + UDP-D-glucose(2-) <=> H(+) + UTP (3-) + alpha-D-glucose 1-phosphate(2-)  (intracellular)
   Genes: EGYY_02190

3. UDP-glucose:NAD+ 6-oxidoreductase (MNXR24865_i), EC 1.1.1.22
   H2O + UDP-D-glucose(2-) + 2 NAD(+) <=> 3 H(+) + 2 NADH(2-) + UDP-alpha-D-glucuronate(3-)  (intracellular)
   Genes: EGYY_16600

4. L-xylulose 1-phosphate glycolaldehyde-lyase (glycerone-phosphate-forming) (MNXR59283_i), EC 4.1.2.19
   H(+) + glycolaldehyde + glycerone phosphate <=> L-Xylulose 1-phosphate  (intracellular)
   Genes: EGYY_10550

Genes: EGYY_17550, EGYY_02190, EGYY_16600, EGYY_10550